One subsystem of SRR9205586.asm1 (Gibbons-Lab/2021_microbiome_course_data), a genome-scale metabolic model of an organism or community that the file does not name: 6 reactions and 3 genes.
The model file names no subsystems; reactions are grouped by the subsystem or pathway that their identifiers have in BiGG, VMH, KEGG or MetaCyc, so a group may be only a fragment of its pathway.

1. Benzoate CoA ligase, EC 6.2.1.25
   ATP + Benzoate + CoA + 4 H+ → AMP + Benzoyl-CoA + Diphosphate  (cytosol)
   Genes: k141_62_15

2. Benzoylsuccinyl-CoA thiolase
   CoA + 4 H+ + O-Succinylbenzoyl-CoA ⇌ Benzoyl-CoA + Succinyl-CoA  (cytosol)

3. Succinyl:benzoate CoA transferase
   Benzoate + 4 H+ + Succinyl-CoA ⇌ Benzoyl-CoA + Succinate  (cytosol)
   Genes: k141_88_205

4. Succinyl:4-hydroxybenzoate CoA transferase
   4-Hydroxybenzoate + Succinyl-CoA ⇌ 4 hydroxybenoyl CoA + Succinate  (cytosol)
   Genes: k141_88_205

5. 4-hydroxybenzoate--coenzyme A ligase, EC 6.2.1.27
   4-Hydroxybenzoate + ATP + CoA → 4 hydroxybenoyl CoA + AMP + Diphosphate  (cytosol)
   Genes: k141_62_15

6. 2-[hydroxy(phenyl)methyl]-succinyl-CoA dehydrogenase
   (Hydroxymethylphenyl)succinyl-CoA + NAD+ ⇌ H+ + NADH + O-Succinylbenzoyl-CoA  (cytosol)
   Genes: k141_88_244

Subsystem: Aromatic Compound degradation